One subsystem of Path2Models BMID000000140679, a genome-scale metabolic model of Streptococcus parasanguinis (strain ATCC 15912 / DSM 6778 / CIP 104372 / LMG 14537): 1 reaction and 2 genes.
The model assigns no subsystems; reactions are grouped by the KEGG pathway of their KEGG reaction, so a group may be only a fragment of its pathway. Arrows are two-way because the pipeline did not curate directions.

reaction | equation | compartment | EC | gene rule | PMID
dTDPglucose 4,6-hydro-lyase | H2O + dTDP-4-dehydro-6-deoxy-alpha-D-glucose <-> dTDP-alpha-D-glucose | intracellular | 4.2.1.46 | rfbB [HMPREF0833_10775] or MetaCyc_GI5E_796_MONOMER | -

Subsystem: Biosynthesis of vancomycin group antibiotics